Carnobacterium_maltaromaticum_S47_bc42_testmultiplegenomes (TheMEMOLab/SalmonMicrobialGenomeAtlas_SMGA): Pentose phosphate pathway
Organism: Carnobacterium maltaromaticum
13 reactions and 21 genes.
The model file names no subsystems; reactions are grouped by the subsystem or pathway that their identifiers have in BiGG, VMH, KEGG or MetaCyc, so a group may be only a fragment of its pathway.

reaction | equation | compartment | EC | gene rule | PMID
R_rxn00772: ATP D ribose 5 phosphotransferase | ATP + D-Ribose => ADP + H+ + Alpha-D-Ribose 5-phosphate | cytosol | 2.7.1.15 | Carnobacterium_maltaromaticum_S47_bc42__testmultiplegenomes.RAST.CDS.3286 or Carnobacterium_maltaromaticum_S47_bc42__testmultiplegenomes.RAST.CDS.3285 | -
R_rxn00770: ATP D ribose 5 phosphate diphosphotransferase | ATP + Alpha-D-Ribose 5-phosphate <=> H+ + AMP + 5-Phospho-alpha-D-ribose 1-diphosphate | cytosol | 2.7.6.1 | Carnobacterium_maltaromaticum_S47_bc42__testmultiplegenomes.RAST.CDS.545 or Carnobacterium_maltaromaticum_S47_bc42__testmultiplegenomes.RAST.CDS.202 | -
R_rxn00777: D ribose 5 phosphate aldose ketose isomerase | Alpha-D-Ribose 5-phosphate <=> D-Ribulose 5-phosphate | cytosol | 5.3.1.6 | Carnobacterium_maltaromaticum_S47_bc42__testmultiplegenomes.RAST.CDS.694 | -
R_rxn01116: D Ribulose 5 phosphate 3 epimerase | D-Ribulose 5-phosphate <=> D-Xylulose 5-phosphate | cytosol | 5.1.3.1 | Carnobacterium_maltaromaticum_S47_bc42__testmultiplegenomes.RAST.CDS.1711 | -
R_rxn01200: Sedoheptulose 7 phosphate D glyceraldehyde 3 phosphate glycolaldehyde transferase | Glyceraldehyde 3-phosphate + Sedoheptulose 7-phosphate <=> Alpha-D-Ribose 5-phosphate + D-Xylulose 5-phosphate | cytosol | 2.2.1.1 | Carnobacterium_maltaromaticum_S47_bc42__testmultiplegenomes.RAST.CDS.2247 or Carnobacterium_maltaromaticum_S47_bc42__testmultiplegenomes.RAST.CDS.2246 or Carnobacterium_maltaromaticum_S47_bc42__testmultiplegenomes.RAST.CDS.2248 | -
R_rxn00778: D Ribose 1 5 phosphomutase | Alpha-D-Ribose 1-phosphate <=> Alpha-D-Ribose 5-phosphate | cytosol | 5.4.2.2, 5.4.2.7 | Carnobacterium_maltaromaticum_S47_bc42__testmultiplegenomes.RAST.CDS.3187 or Carnobacterium_maltaromaticum_S47_bc42__testmultiplegenomes.RAST.CDS.1771 | -
R_rxn01275: ATP D Gluconate 6 phosphotransferase | ATP + D-Gluconate => ADP + H+ + 6-Phospho-D-gluconate | cytosol | 2.7.1.12 | Carnobacterium_maltaromaticum_S47_bc42__testmultiplegenomes.RAST.CDS.686 | -
R_rxn01115: 6 phospho D gluconate NADP plus 2 oxidoreductase decarboxylating | Nicotinamide adenine dinucleotide phosphate + 6-Phospho-D-gluconate => CO2 + Nicotinamide adenine dinucleotide phosphate - reduced + D-Ribulose 5-phosphate | cytosol | 1.1.1.351, 1.1.1.44 | (Carnobacterium_maltaromaticum_S47_bc42__testmultiplegenomes.RAST.CDS.685 or Carnobacterium_maltaromaticum_S47_bc42__testmultiplegenomes.RAST.CDS.2464 or Carnobacterium_maltaromaticum_S47_bc42__testmultiplegenomes.RAST.CDS.684) or (Carnobacterium_maltaromaticum_S47_bc42__testmultiplegenomes.RAST.CDS.684 or Carnobacterium_maltaromaticum_S47_bc42__testmultiplegenomes.RAST.CDS.685 or Carnobacterium_maltaromaticum_S47_bc42__testmultiplegenomes.RAST.CDS.2464) | -
R_rxn01476: 6 Phospho D glucono 1 5 lactone lactonohydrolase | H2O + 6-phospho-D-glucono-1,5-lactone => H+ + 6-Phospho-D-gluconate | cytosol | 3.1.1.31 | Carnobacterium_maltaromaticum_S47_bc42__testmultiplegenomes.RAST.CDS.908 | -
R_rxn01986: 2 deoxy D ribose 1 phosphate 1 5 phosphomutase | 2-Deoxy-D-ribose 1-phosphate <=> 2-Deoxy-D-ribose 5-phosphate | cytosol | 5.4.2.7 | Carnobacterium_maltaromaticum_S47_bc42__testmultiplegenomes.RAST.CDS.3187 or Carnobacterium_maltaromaticum_S47_bc42__testmultiplegenomes.RAST.CDS.1771 | -
R_rxn00784: 2 deoxy D ribose 5 phosphate acetaldehyde lyase D glyceraldehyde 3 phosphate forming | 2-Deoxy-D-ribose 5-phosphate <=> Acetaldehyde + Glyceraldehyde 3-phosphate | cytosol | 4.1.2.4 | Carnobacterium_maltaromaticum_S47_bc42__testmultiplegenomes.RAST.CDS.3197 or Carnobacterium_maltaromaticum_S47_bc42__testmultiplegenomes.RAST.CDS.4360 or Carnobacterium_maltaromaticum_S47_bc42__testmultiplegenomes.RAST.CDS.2086 or Carnobacterium_maltaromaticum_S47_bc42__testmultiplegenomes.RAST.CDS.3198 | -
R_rxn01333: sedoheptulose 7 phosphate D glyceraldehyde 3 phosphate glyceronetransferase | Glyceraldehyde 3-phosphate + Sedoheptulose 7-phosphate <=> D-Fructose 6-phosphate + D-Erythrose 4-phosphate | cytosol | 2.2.1.2 | Carnobacterium_maltaromaticum_S47_bc42__testmultiplegenomes.RAST.CDS.277 | -
R_rxn01987: R02750 | ADP + H+ + 2-Deoxy-D-ribose 5-phosphate <=> ATP + Deoxyribose | cytosol | 2.7.1.15 | Carnobacterium_maltaromaticum_S47_bc42__testmultiplegenomes.RAST.CDS.3286 or Carnobacterium_maltaromaticum_S47_bc42__testmultiplegenomes.RAST.CDS.3285 | -